Organism: Rattus norvegicus
Category: Metabolic
Propagated by homology from PW019426

Description
A triglyceride (TG, triacylglycerol, TAG, or triacylglyceride) is an ester derived from glycerol and three fatty acids. Triglycerides are the main constituents of body fat in humans and other animals, as well as vegetable fat. They are also present in the blood to enable the bidirectional transference of adipose fat and blood glucose from the liver, and are a major component of human skin oils. (Wikipedia) De novo biosynthesis of triglycerides is also known as the phosphatidic acid pathway, and it is mainly associated with the liver and adipose tissue. All membrane-localized enzymes are coloured dark green in the image. First, dihydroxyacetone phosphate (or glycerone phosphate) from glycolysis is used by the cytosolic enzyme glycerol-3-phosphate dehydrogenase [NAD(+)] to synthesize sn-glycerol 3-phosphate. Second, the mitochondrial outer membrane enzyme glycerol-3-phosphate acyltransferase esterifies an acyl-group to the sn-1 position of sn-glycerol 3-phosphate to form 1-acyl-sn-glycerol 3-phosphate (lysophosphatidic acid or LPA). The next three steps are localized to the endoplasmic reticulum membrane. The enzyme 1-acyl-sn-glycerol-3-phosphate acyltransferase converts LPA into phosphatidic acid (1,2-diacyl-sn-glycerol 3-phosphate) by esterifying an acyl-group to the sn-2 position of the glycerol backbone. Next, magnesium-dependent phosphatidate phosphatase catalyzes the conversion of phosphatidic acid into diacylglycerol. Last, the enzyme diacylglycerol O-acyltransferase synthesizes triacylglycerol from diacylglycerol and a fatty acyl-CoA.

Proteins
Glycerol-3-phosphate dehydrogenase [NAD(+)], cytoplasmic (Gpd1, Q5I0F4)

Metabolites
Coenzyme A; DG(18:0/22:1(13Z)/0:0); Dihydroxyacetone phosphate; Erucoyl-CoA; Glycerol 3-phosphate; Hydrogen Ion; LysoPA(18:0/0:0); NAD; NADH; PA(18:0/22:1(13Z)); Phosphate; Stearidonoyl-CoA; Stearoyl-CoA; TG(18:0/22:1(13Z)/18:4(6Z,9Z,12Z,15Z)); Water

Reactions among these elements
1. Dihydroxyacetone phosphate + NADH => Glycerol 3-phosphate + NAD; catalyst: Glycerol-3-phosphate dehydrogenase [NAD(+)], cytoplasmic
2. Stearoyl-CoA + Glycerol 3-phosphate => Coenzyme A + LysoPA(18:0/0:0); catalyst: Glycerol-3-phosphate acyltransferase (Gpat2), glycerol-3-phosphate acyltransferase
3. LysoPA(18:0/0:0) + Erucoyl-CoA => Coenzyme A + PA(18:0/22:1(13Z)); catalyst: 1-Acyl-sn-glycerol-3-phosphate acyltransferase
4. PA(18:0/22:1(13Z)) + Water => DG(18:0/22:1(13Z)/0:0) + Phosphate; catalyst: Phosphatidate phosphatase
5. DG(18:0/22:1(13Z)/0:0) + Stearidonoyl-CoA => TG(18:0/22:1(13Z)/18:4(6Z,9Z,12Z,15Z)) + Coenzyme A; catalyst: Diacylglycerol O-acyltransferase

Pathway: De Novo Triacylglycerol Biosynthesis TG(18:0/22:1(13Z)/18:4(6Z,9Z,12Z,15Z)) (PW170323)